Sphingolipid metabolism in Campylobacter jejuni subsp. jejuni M129
Subsystem of 1349827.3 (emmamglass/reconstructor), a genome-scale metabolic model of Campylobacter jejuni subsp. jejuni M129. It holds 5 reactions and 1 gene.
The model file names no subsystems; reactions are grouped by the subsystem or pathway that their identifiers have in BiGG, VMH, KEGG or MetaCyc, so a group may be only a fragment of its pathway.
Gene identifiers with a prefix, such as avt:NCTC3438_00966, appear to be sequence matches in KEGG and can belong to other species.

- Cerebroside + 5-acetamido-3,5-dideoxy-D-glycero-beta-D-galacto-non-2-ulopyranosonate ⇌ GM4 + H2O in the cytosol. Acylneuraminyl hydrolase (EC 3.2.1.18), encoded by avt:NCTC3438_00966.
- Sphinganine + NADP ⇌ 3-Dehydrosphinganine + NADPH + H+ in the cytosol. Sphinganine:NADP+ 3-oxidoreductase (EC 1.1.1.102), no gene assigned.
- L-Serine + H+ + Palmitoyl-CoA ⇌ 3-Dehydrosphinganine + CoA + CO2 in the cytosol. Palmitoyl-CoA:L-serine C-palmitoyltransferase (decarboxylating) (EC 2.3.1.50), no gene assigned.
- Sphinganine + ATP ⇌ ADP + H+ + Sphinganine 1-phosphate in the cytosol. ATP:sphinganine 1-phosphotransferase (EC 2.7.1.91), no gene assigned.
- Sphinganine 1-phosphate ⇌ Phosphoethanolamine + Hexadecanal in the cytosol. Sphinganine-1-phosphate pamlmitaldehyde-lyase (EC 4.1.2.27), no gene assigned.